Transport, ABC system in an organism or community that the file does not name
Subsystem of SRR9220565.asm1 (Gibbons-Lab/2021_microbiome_course_data), a genome-scale metabolic model of an organism or community that the file does not name. It holds 23 reactions and 27 genes.
The model file names no subsystems; reactions are grouped by the subsystem or pathway that their identifiers have in BiGG, VMH, KEGG or MetaCyc, so a group may be only a fragment of its pathway.

1. GABA transport via ABC system  periplasm (4ABUTabcpp)
   4-Aminobutanoate [periplasm] + ATP [cytosol] + H2O [cytosol] => 4-Aminobutanoate [cytosol] + ADP [cytosol] + H+ [cytosol] + Phosphate [cytosol]
   Genes: k141_10_114 and k141_54_18 and k141_69_4

2. L Alaninylglutamate  LalaLglu  transport via ABC system  periplasm (ALAGLUabcpp)
   L-alanine-L-glutamate [periplasm] + ATP [cytosol] + H2O [cytosol] => L-alanine-L-glutamate [cytosol] + ADP [cytosol] + H+ [cytosol] + Phosphate [cytosol]
   Genes: k141_189_52 and k141_189_53 and k141_189_54 and k141_189_55 and k141_189_56

3. L Alaninylhistidine  Ala His  transport via ABC system  periplasm (ALAHISabcpp)
   L alaninylhistidine [periplasm] + ATP [cytosol] + H2O [cytosol] => ADP [cytosol] + L alaninylhistidine [cytosol] + H+ [cytosol] + Phosphate [cytosol]
   Genes: k141_189_52 and k141_189_53 and k141_189_54 and k141_189_55 and k141_189_56

4. L Alaninylleucine  Ala Leu  transport via ABC system  periplasm (ALALEUabcpp)
   L alaninylleucine [periplasm] + ATP [cytosol] + H2O [cytosol] => ADP [cytosol] + L alaninylleucine [cytosol] + H+ [cytosol] + Phosphate [cytosol]
   Genes: k141_189_52 and k141_189_53 and k141_189_54 and k141_189_55 and k141_189_56

5. L Alaninylthreonine  Ala thr  transport via ABC system  periplasm (ALATHRabcpp)
   L alaninylthreonine [periplasm] + ATP [cytosol] + H2O [cytosol] => ADP [cytosol] + L alaninylthreonine [cytosol] + H+ [cytosol] + Phosphate [cytosol]
   Genes: k141_189_52 and k141_189_53 and k141_189_54 and k141_189_55 and k141_189_56

6. L Alaninyltryptophan  Ala Trp  transport via ABC system  periplasm (ALATRPabcpp)
   L alaninyltryptophan [periplasm] + ATP [cytosol] + H2O [cytosol] => ADP [cytosol] + L alaninyltryptophan [cytosol] + H+ [cytosol] + Phosphate [cytosol]
   Genes: k141_189_52 and k141_189_53 and k141_189_54 and k141_189_55 and k141_189_56

7. Carnosine transport via ABC system  periplasm (CARNabcpp)
   ATP [cytosol] + L-Carnosine [periplasm] + H2O [cytosol] => ADP [cytosol] + L-Carnosine [cytosol] + H+ [cytosol] + Phosphate [cytosol]
   Genes: k141_189_52 and k141_189_53 and k141_189_54 and k141_189_55 and k141_189_56

8. D Ornithine transport via ABC system  periplasm (DORNabcpp)
   ATP [cytosol] + H2O [cytosol] + D-Ornithine [periplasm] => ADP [cytosol] + H+ [cytosol] + D-Ornithine [cytosol] + Phosphate [cytosol]
   Genes: k141_46_37 and k141_46_38 and k141_46_39 and k141_54_23

9. D valine transport via ABC system  periplasm (DVALabcpp)
   ATP [cytosol] + H2O [cytosol] + D Valine [periplasm] => ADP [cytosol] + H+ [cytosol] + Phosphate [cytosol] + D Valine [cytosol]
   Genes: k141_20_25 and k141_20_26 and k141_20_27 and k141_20_28 and k141_20_31

10. L Glycinylglutamine  Gly Gln  transport via ABC system  periplasm (GLYGLNabcpp)
   ATP [cytosol] + L glycinylglutamine [periplasm] + H2O [cytosol] => ADP [cytosol] + L glycinylglutamine [cytosol] + H+ [cytosol] + Phosphate [cytosol]
   Genes: k141_189_52 and k141_189_53 and k141_189_54 and k141_189_55 and k141_189_56

11. L Glycinylglutamate  Gly Glu  transport via ABC system  periplasm (GLYGLUabcpp)
   ATP [cytosol] + L glycinylglutamate [periplasm] + H2O [cytosol] => ADP [cytosol] + L glycinylglutamate [cytosol] + H+ [cytosol] + Phosphate [cytosol]
   Genes: k141_189_52 and k141_189_53 and k141_189_54 and k141_189_55 and k141_189_56

12. L Glycinilglycine  Gly Gly  transport via ABC system  periplasm (GLYGLYabcpp)
   ATP [cytosol] + Glycylglycine [periplasm] + H2O [cytosol] => ADP [cytosol] + Glycylglycine [cytosol] + H+ [cytosol] + Phosphate [cytosol]
   Genes: k141_189_52 and k141_189_53 and k141_189_54 and k141_189_55 and k141_189_56

13. L Glycinylmethionine  Gly Met  transport via ABC system  periplasm (GLYMETabcpp)
   ATP [cytosol] + L Glycinylmethionine [periplasm] + H2O [cytosol] => ADP [cytosol] + L Glycinylmethionine [cytosol] + H+ [cytosol] + Phosphate [cytosol]
   Genes: k141_189_52 and k141_189_53 and k141_189_54 and k141_189_55 and k141_189_56

14. L Glycinilphenylalanin  Gly Phe  transport via ABC system  periplasm (GLYPHEabcpp)
   ATP [cytosol] + Glycylphenylalanine [periplasm] + H2O [cytosol] => ADP [cytosol] + Glycylphenylalanine [cytosol] + H+ [cytosol] + Phosphate [cytosol]
   Genes: k141_189_52 and k141_189_53 and k141_189_54 and k141_189_55 and k141_189_56

15. L Glycinylserine  Gly Ser  transport via ABC system  periplasm (GLYSERabcpp)
   ATP [cytosol] + L glycinylserine [periplasm] + H2O [cytosol] => ADP [cytosol] + L glycinylserine [cytosol] + H+ [cytosol] + Phosphate [cytosol]
   Genes: k141_189_52 and k141_189_53 and k141_189_54 and k141_189_55 and k141_189_56

16. L Histidinylglycine  His Gly  transport via ABC system  periplasm (HISGLYabcpp)
   ATP [cytosol] + H2O [cytosol] + L histidinylglycine [periplasm] => ADP [cytosol] + H+ [cytosol] + L histidinylglycine [cytosol] + Phosphate [cytosol]
   Genes: k141_189_52 and k141_189_53 and k141_189_54 and k141_189_55 and k141_189_56

17. L Histidinylhistidine  His His  transport via ABC system  periplasm (HISHISabcpp)
   ATP [cytosol] + H2O [cytosol] + L histidinylhistidine [periplasm] => ADP [cytosol] + H+ [cytosol] + L histidinylhistidine [cytosol] + Phosphate [cytosol]
   Genes: k141_189_52 and k141_189_53 and k141_189_54 and k141_189_55 and k141_189_56

18. L leucylleucine  leuleu  transport via ABC system  periplasm (LEULEUabcpp)
   ATP [cytosol] + H2O [cytosol] + Leucylleucine [periplasm] => ADP [cytosol] + H+ [cytosol] + Leucylleucine [cytosol] + Phosphate [cytosol]
   Genes: k141_189_52 and k141_189_53 and k141_189_54 and k141_189_55 and k141_189_56

19. Phenylacetaldehyde transport via ABC system  periplasm (PACALtabcpp)
   ATP [cytosol] + H2O [cytosol] + Phenylacetaldehyde [periplasm] => ADP [cytosol] + H+ [cytosol] + Phenylacetaldehyde [cytosol] + Phosphate [cytosol]
   Genes: k141_29_6

20. Phenyl ethylamine transport via ABC system  periplasm (PEAtabcpp)
   ATP [cytosol] + H2O [cytosol] + Phenethylamine [periplasm] => ADP [cytosol] + H+ [cytosol] + Phenethylamine [cytosol] + Phosphate [cytosol]
   Genes: k141_29_6

21. Siroheme transport via ABC system  periplasm to cytosol (SHEME2abcpp)
   ATP [cytosol] + H2O [cytosol] + Siroheme [periplasm] => ADP [cytosol] + H+ [cytosol] + Phosphate [cytosol] + Siroheme [cytosol]
   Genes: k141_104_38 and k141_104_40 and k141_92_2

22. Urea transport via ABC system (periplasm) (UREAabcpp)
   ATP [cytosol] + H2O [cytosol] + Urea [periplasm] => ADP [cytosol] + H+ [cytosol] + Phosphate [cytosol] + Urea [cytosol]
   Genes: k141_20_25 and k141_20_26 and k141_20_28
   Rhea 32803, 32804; MetaNetX MNXR105155

23. Pentanesulfonate transport via ABC system  periplasm (pentso3abcpp)
   ATP [cytosol] + H2O [cytosol] + Pentanesulfonate [periplasm] => ADP [cytosol] + H+ [cytosol] + Pentanesulfonate [cytosol] + Phosphate [cytosol]
   Genes: (k141_29_25 and k141_29_26 and k141_29_28) or (k141_89_5 and k141_89_6 and k141_89_8)
   MetaNetX MNXR105297